One subsystem of 1737424.0 (lanl/friendlyNets), a genome-scale metabolic model of Blautia massiliensis (ex Durand et al. 2017): 6 reactions and 11 genes.
The model file names no subsystems; reactions are grouped by the subsystem or pathway that their identifiers have in BiGG, VMH, KEGG or MetaCyc, so a group may be only a fragment of its pathway.

reaction | equation | compartment | EC | gene rule | PMID
myo-Inositol:NAD+ 2-oxidoreductase | L-Inositol + NAD ⇌ 2-Inosose + NADH + H+ | cytosol | 1.1.1.18 | UEA28559.1 or UEA27701.1 or UEA29760.1 | -
dTTP:alpha-D-glucose-1-phosphate thymidylyltransferase | Glucose-1-phosphate + TTP → PPi + dTDPglucose | cytosol | 2.7.7.24 | UEA29739.1 | -
dTDPglucose 4,6-hydro-lyase | dTDPglucose → H2O + dTDP-4-oxo-6-deoxy-D-glucose | cytosol | 4.2.1.46 | UEA29738.1 | -
dTDP-4-dehydro-6-deoxy-D-glucose 3,5-epimerase | dTDP-4-oxo-6-deoxy-D-glucose ⇌ dTDP-4-oxo-L-rhamnose | cytosol | 5.1.3.13 | UEA29727.1 or UEA29391.1 or UEA29476.1 | -
dTDP-6-deoxy-L-mannose:NADP+ 4-oxidoreductase | dTDP-rhamnose + NADP ⇌ NADPH + H+ + dTDP-4-oxo-L-rhamnose | cytosol | 1.1.1.133 | UEA28030.1 or UEA29737.1 | -
ATP:D-glucose 6-phosphotransferase | ATP + D-Glucose → ADP + H+ + D-glucose-6-phosphate | cytosol | 2.7.1.1, 2.7.1.2 | UEA28058.1 | -

Genes: UEA29727.1, UEA29391.1, UEA29476.1, UEA29738.1, UEA28559.1, UEA27701.1, UEA29760.1, UEA29739.1, UEA28058.1, UEA28030.1, UEA29737.1

Subsystem: Streptomycin biosynthesis